Amino sugar and nucleotide sugar metabolism in Gardnerella vaginalis
Subsystem of 2702.481 (emmamglass/bacterialvaginosis_interactions), a genome-scale metabolic model of Gardnerella vaginalis. It holds 12 reactions and 11 genes.
The model file names no subsystems; reactions are grouped by the subsystem or pathway that their identifiers have in BiGG, VMH, KEGG or MetaCyc, so a group may be only a fragment of its pathway.
The model names genes by KEGG entries, such as acel:acsn021_26320. These are probably homologs, not this organism's own genes.

- Chitobiose + H2O <=> 2 N-Acetyl-beta-D-glucosamine in the cytosol. chitobiose N-acetylglucosaminohydrolase (EC 3.2.1.52), encoded by acel:acsn021_26320 or vig:BKP57_05100 or gdj:Gdia_1396.
- UDP-L-Ara4FN + H+ + Undecaprenylphosphate <=> Undecaprenyl phosphate alpha-L-Ara4FN + UDP in the cytosol. Udp-4-Deoxy-4-Formamido-L-Arabinose:Undecaprenyl-Phosphate 4-Deoxy-4-Formamido-L-Arabinosyltransferase (EC 2.4.2.-, 2.7.8.30), encoded by pmai:CF386_11325.
- N-Acetyl-D-glucosamine 6-phosphate + H2O <=> Acetate + D-Glucosamine phosphate in the cytosol. N-Acetyl-D-glucosamine-6-phosphate amidohydrolase (EC 3.5.1.25), encoded by gvh:HMPREF9231_0061.
- D-Glucosamine phosphate <=> D-Glucosamine1-phosphate in the cytosol. Phosphoglucosamine Mutase (EC 5.4.2.10), encoded by gvg:HMPREF0421_20430.
- Acetyl-CoA + D-Glucosamine1-phosphate => CoA + H+ + N-Acetyl-D-glucosamine1-phosphate in the cytosol. Glucosamine-1-Phosphate N-Acetyltransferase (EC 2.3.1.157), encoded by gvh:HMPREF9231_0599.
- N-Acetyl-D-glucosamine1-phosphate + UTP <=> PPi + UDP-N-acetylglucosamine in the cytosol. Udp-N-Acetylglucosamine Diphosphorylase (EC 2.7.7.23), encoded by gvh:HMPREF9231_0599.
- UDP-N-acetylglucosamine + Phosphoenolpyruvate => UDP-N-acetylglucosamine enolpyruvate + Phosphate in the cytosol. Phosphoenolpyruvate:Udp-N-Acetyl-D-Glucosamine 1-Carboxyvinyl-Transferase (EC 2.5.1.7), encoded by gvh:HMPREF9231_1225.
- NADP + UDP-MurNAc <=> NADPH + H+ + UDP-N-acetylglucosamine enolpyruvate in the cytosol. UDP-N-acetylmuramate:NADP+ oxidoreductase (EC 1.1.1.158, 1.3.1.98), encoded by gvh:HMPREF9231_0227.
- UDP-MurNAc + NAD <=> NADH + H+ + UDP-N-acetylglucosamine enolpyruvate in the cytosol. UDP-N-acetylmuramate:NADP+ oxidoreductase (EC 1.1.1.158, 1.3.1.98), encoded by gvh:HMPREF9231_0227.
- UDP-N-acetylglucosamine <=> UDP-N-acetyl-D-mannosamine in the cytosol. UDP-N-acetyl-D-glucosamine 2-epimerase (EC 5.1.3.14), no gene assigned.
- H2O + D-Glucosamine phosphate <=> NH3 + 6-O-phosphonato-beta-D-fructofuranose in the cytosol. D-Glucosamine-6-Phosphate Aminohydrolase (Ketol Isomerizing) (EC 3.5.99.6), encoded by gvh:HMPREF9231_0060.
- N-Acetyl-D-glucosamine 6-phosphate <=> N-Acetylmannosamine 6-phosphate in the cytosol. N-Acetyl-D-glucosamine 6-phosphate 2-epimerase (EC 5.1.3.9), encoded by gvg:HMPREF0421_20175.

Genes: gvg:HMPREF0421_20430, acel:acsn021_26320, vig:BKP57_05100, gdj:Gdia_1396, gvh:HMPREF9231_1225, pmai:CF386_11325, gvh:HMPREF9231_0060, gvh:HMPREF9231_0061, gvg:HMPREF0421_20175, gvh:HMPREF9231_0227, gvh:HMPREF9231_0599